Phenylalanine metabolism in Campylobacter concisus 2 (metagenomic species pangenome msp_0844c)
Subsystem of Gut microbiome atlas model msp_0844c, a genome-scale metabolic model of Campylobacter concisus 2 (metagenomic species pangenome msp_0844c). It holds 6 reactions.
The model file names no subsystems; reactions are grouped by the subsystem or pathway that their identifiers have in BiGG, VMH, KEGG or MetaCyc, so a group may be only a fragment of its pathway.

reaction | equation | compartment | EC | gene rule | PMID
acetaldehyde:NAD+ oxidoreductase (CoA-acetylating) | NAD + CoA + Acetaldehyde → NADH + Acetyl-CoA + H+ | cytosol | 1.2.1.10 | - | -
L-Phenylalanine:2-oxoglutarate aminotransferase | 2-Oxoglutarate + L-Phenylalanine ⇌ L-Glutamate + Phenylpyruvate | cytosol | 2.6.1.1, 2.6.1.1, 2.6.1.9, 2.6.1.5, 2.6.1.57, 2.6.1.58, 2.6.1.9 | - | -
D-Phenylalanine:2-oxoglutarate aminotransferase | 2-Oxoglutarate + D-Phenylalanine ⇌ Phenylpyruvate + D-Glutamate | cytosol | 2.6.1.21 | - | -
4-hydroxy-2-oxopentanoate pyruvate-lyase | Pyruvate + Acetaldehyde ⇌ 4-Hydroxy-2-oxovalerate | cytosol | 4.1.3.39 | - | -
N-Benzoylglycine amidohydrolase | H2O + Hippurate ⇌ Glycine + Benzoate | cytosol | 3.5.1.32 | - | -
Phenylglyoxylate:NAD+ oxidoreductase | NAD + CoA + Benzoylformate → NADH + CO2 + Benzoyl-CoA | cytosol | 1.2.1.58 | - | -